Heme and Siroheme Biosynthesis in Listeria monocytogenes EGD
Subsystem of Listeria_monocytogenes_EGD-e_SEED_model (yw595/SEED), a genome-scale metabolic model of Listeria monocytogenes EGD. It holds 11 reactions and 11 genes.

reaction | equation | compartment | EC | gene rule | PMID
rxn00029: 5-Aminolevulinate hydro-lyase(adding 5-aminolevulinate and | 2 5-Aminolevulinate → 2 H2O + H+ + Porphobilinogen | cytosol | 4.2.1.24 | peg.1546 | -
rxn00060: Porphobilinogen ammonia-lyase (polymerizing) | H2O + 4 Porphobilinogen → 4 NH3 + Hydroxymethylbilane | cytosol | 4.3.1.8 | peg.1548 | -
rxn02264: Hydroxymethylbilane hydro-lyase(cyclizing) | Hydroxymethylbilane ⇌ H2O + UroporphyrinogenIII | cytosol | 4.2.1.75 | (peg.1193) or (peg.1547) | -
rxn02288: Uroporphyrinogen-III carboxy-lyase | 4 H+ + UroporphyrinogenIII ⇌ 4 CO2 + CoproporphyrinogenIII | cytosol | 4.1.1.37 | peg.2203 | -
rxn02287: S-Adenosyl-L-methionine:uroporphyrin-III C-methyltransferase | 2 S-Adenosyl-L-methionine + UroporphyrinogenIII ⇌ 2 S-Adenosyl-homocysteine + 2 H+ + Precorrin 2 | cytosol | 2.1.1.107 | peg.1193 | -
rxn02774: S-Adenosyl-L-methionine:uroporphyrin-III C-methyltransferase | NAD + Precorrin 2 ⇌ NADH + H+ + Sirohydrochlorin | cytosol | 1.3.1.76 | (peg.1133) or (peg.1193) | -
rxn03384: Uroporphyrinogen I carboxy-lyase | 4 H+ + UroporphyrinogenI ⇌ 4 CO2 + CoproporphyrinogenI | cytosol | 4.1.1.37 | peg.2203 | -
rxn06591: L-glutamate-semialdehyde: NADP+ | NADPH + H+ + L-Glutamyl-tRNA-Glu ⇌ NADP + L-Glutamate1-semialdehyde + tRNA-Glu | cytosol | 1.2.1.70 | peg.1549 | -
rxn01629: (S)-4-Amino-5-oxopentanoate 4,5-aminomutase | 5-Aminolevulinate ⇌ L-Glutamate1-semialdehyde | cytosol | 5.4.3.8 | (peg.1545) or (peg.1677) | -
rxn02304: Protoporphyrinogen-IX:oxygen oxidoreductase | 3 O2 + 2 ProtoporphyrinogenIX ⇌ 6 H2O + 2 Protoporphyrin | cytosol | 1.3.3.4 | peg.877 | -
rxn00224: Protoporphyrin ferro-lyase | Protoporphyrin + Fe2+ ⇌ Heme + 2 H+ | cytosol | 4.99.1.1 | peg.2202 | -

Genes: peg.1546, peg.1193, peg.1547, peg.2203, peg.1548, peg.1549, peg.1133, peg.2202, peg.877, peg.1545, peg.1677